Cardiolipin Biosynthesis CL(22:5(7Z,10Z,13Z,16Z,19Z)/22:6(4Z,7Z,10Z,13Z,16Z,19Z)/20:4(5Z,8Z,11Z,14Z)/16:0) (SMP0344722)

Organism: Mus musculus
Category: Metabolite Pathway / Metabolic

Description
Cardiolipin (CL) is an important component of the inner mitochondrial membrane where it constitutes about 20% of the total lipid composition. It is essential for the optimal function of numerous enzymes that are involved in mitochondrial energy metabolism (Wikipedia). Cardiolipin biosynthesis occurs mainly in the mitochondria, but there also exists an alternative synthesis route for CDP-diacylglycerol that takes place in the endoplasmic reticulum. This second route may supplement this pathway. All membrane-localized enzymes are coloured dark green in the image. First, dihydroxyacetone phosphate (or glycerone phosphate) from glycolysis is used by the cytosolic enzyme glycerol-3-phosphate dehydrogenase [NAD(+)] to synthesize sn-glycerol 3-phosphate. Second, the mitochondrial outer membrane enzyme glycerol-3-phosphate acyltransferase esterifies an acyl-group to the sn-1 position of sn-glycerol 3-phosphate to form 1-acyl-sn-glycerol 3-phosphate (lysophosphatidic acid or LPA). Third, the enzyme 1-acyl-sn-glycerol-3-phosphate acyltransferase converts LPA into phosphatidic acid (PA or 1,2-diacyl-sn-glycerol 3-phosphate) by esterifying an acyl-group to the sn-2 position of the glycerol backbone. PA is then transferred to the inner mitochondrial membrane to continue cardiolipin synthesis. Fourth, magnesium-dependent phosphatidate cytidylyltransferase catalyzes the conversion of PA into CDP-diacylglycerol. Fifth, CDP-diacylglycerol--glycerol-3-phosphate 3-phosphatidyltransferase synthesizes phosphatidylglycerophosphate (PGP). Sixth, phosphatidylglycerophosphatase and protein-tyrosine phosphatase dephosphorylates PGP to form phosphatidylglycerol (PG). Last, cardiolipin synthase catalyzes the synthesis of cardiolipin by transferring a phosphatidyl group from a second CDP-diacylglycerol to PG. It requires a divalent metal cation cofactor.

References
PMID 3027100, PMID 3755721, PMID 3015943, PMID 1721057, PMID 16682971, PMID 16141072